No description (dengxiao01/model_contorl): Cofactor and Prosthetic Group Biosynthesis
Organism: Schizosaccharomyces pombe 972h-
33 reactions and 35 genes.
The model file names no subsystems; reactions are grouped by the subsystem or pathway that their identifiers have in BiGG, VMH, KEGG or MetaCyc, so a group may be only a fragment of its pathway.

1. mnxr100450, EC 6.3.2.3
   H(+) + ADP + glutathione + phosphate <=> glycine + ATP + L-gamma-glutamyl-L-cysteine  (generic compartment 1)
   Genes: gsa1;gsh2;SPAC3F10.04

2. mnxr100611, EC 2.7.1.50
   H(+) + ADP + 4-methyl-5-(2-phosphooxyethyl)-thiazole <=> ATP + 5-(2-hydroxyethyl)-4-methylthiazole  (generic compartment 1)
   Genes: thi4;SPAC23H4.10c

3. mnxr101977, EC 3.5.1.19, 3.5.1.4
   nicotinamide + H2O <=> nicotinate + NH4(+)  (generic compartment 1)
   Genes: pnc1;SPBC365.20c

4. mnxr188489, EC 2.4.2.11, 6.3.4.21
   5-phospho-alpha-D-ribose 1-diphosphate + nicotinate + ATP + H2O <=> nicotinate beta-D-ribonucleotide + diphosphate + ADP + phosphate  (generic compartment 1)
   Genes: npt1

5. mnxr100658, EC 2.5.1.61, 4.3.1.8
   hydroxymethylbilane + 4 NH4(+) <=> 4 porphobilinogen + H2O  (generic compartment 1)
   Genes: hem3;SPAC24B11.13;SPAC806.01

6. mnxr103095, EC 4.2.1.24
   H(+) + porphobilinogen + 2 H2O <=> 2 5-aminolevulinate  (generic compartment 1)
   Genes: hem2;SPAC1805.06c

7. mnxr103355, EC 1.4.3.5
   pyridoxal 5'-phosphate + NH4(+) + H2O2 <=> pyridoxamine 5'-phosphate + O2 + H2O  (generic compartment 1)
   Genes: pdx3

8. mnxr102438, EC 1.4.3.5
   pyridoxal 5'-phosphate + H2O2 <=> pyridoxine 5'-phosphate + O2  (generic compartment 1)
   Genes: pdx3

9. mnxr103045, EC 2.7.4.7
   4-amino-2-methyl-5-(diphosphooxymethyl)pyrimidine + ADP <=> 4-amino-2-methyl-5-(phosphooxymethyl)pyrimidine + ATP  (generic compartment 1)
   Genes: thi20 or thi201 or SPOM_SPCC18B5.05C

10. mnxr188235, EC 2.7.1.49
   4-amino-2-methyl-5-(phosphooxymethyl)pyrimidine + H(+) + ADP <=> 4-amino-5-hydroxymethyl-2-methylpyrimidine + ATP  (generic compartment 1)
   Genes: thi20 or thi201 or SPOM_SPCC18B5.05C

11. mnxr103050, EC 2.7.1.33
   H(+) + ADP + (R)-4'-phosphopantothenate <=> ATP + (R)-pantothenate  (generic compartment 1)
   Genes: ptk1

12. mnxr102345, EC 6.3.2.1
   diphosphate + H(+) + AMP + (R)-pantothenate <=> beta-alanine + ATP + (R)-pantoate  (generic compartment 1)
   Genes: pan6;SPAC5H10.08c

13. mnxr97779, EC 1.1.1.169, 1.1.1.86
   H(+) + NADPH + 2-dehydropantoate <=> (R)-pantoate + NADP(+)  (generic compartment 1)
   Genes: pan5

14. mnxr190914, EC 1.5.1.3, 1.5.1.5
   (6S)-5,6,7,8-tetrahydrofolate + NADP(+) <=> H(+) + 7,8-dihydrofolate + NADPH  (generic compartment 1)
   Genes: dfr1;SPCC1223.08c

15. mnxr140043, EC 6.3.2.12, 6.3.2.17
   H(+) + 7,8-dihydrofolate + ADP + phosphate <=> ATP + 7,8-dihydropteroate + L-glutamate  (generic compartment 1)
   Genes: fol3;SPAC227.09

16. mnxr151976, EC 2.5.1.15
   diphosphate + 7,8-dihydropteroate <=> 4-aminobenzoate + (7,8-dihydropterin-6-yl)methyl diphosphate  (generic compartment 1)
   Genes: fol1;SPBC1734.03;SPBC337.19

17. mnxr95436, EC 4.1.3.38
   4-amino-4-deoxychorismate <=> H(+) + pyruvate + 4-aminobenzoate  (generic compartment 1)
   Genes: abz2

18. mnxr102169, EC 2.6.1.52
   (R)-3-hydroxy-2-oxo-4-phosphooxybutanoate + L-glutamate <=> 2-oxoglutarate + 4-(phosphooxy)-L-threonine  (generic compartment 1)
   Genes: ser1

19. mnxr95440, EC 2.6.1.85, 6.3.5.8
   4-amino-4-deoxychorismate + L-glutamate <=> chorismate + L-glutamine  (generic compartment 1)
   Genes: abz1

20. mnxr103361, EC 2.7.1.35
   pyridoxal 5'-phosphate + H(+) + ADP <=> pyridoxal + ATP  (generic compartment 1)
   Genes: SPOM_SPAC6F6.11C or SPOM_SPCC18.10

21. mnxr146433, EC 4.99.1.4
   siroheme + 2 H(+) <=> Fe(2+) + sirohydrochlorin  (generic compartment 1)
   Genes: met8;SPAC4D7.06c

22. mnxr99471, EC 4.99.1.1
   protoporphyrin IX + Fe(2+) <=> 2 H(+) + heme b  (generic compartment 1)
   Genes: hem15;SPCC320.09

23. mnxr115959, EC 2.5.1.-, 2.5.1.141
   (2E,6E)-farnesyl diphosphate + heme b + H2O <=> Fe(II)-heme o + diphosphate  (generic compartment 1)
   Genes: cox10;SPBC365.02c

24. mnxr146812, EC 1.-.-.-, 1.1.1.1, 1.1.1.284
   NADH + H(+) + S-formylglutathione <=> S-(hydroxymethyl)glutathione + NAD(+)  (generic compartment 1)
   Genes: fmd1 or SPCC13B11.04c;SPCC777.01c

25. mnxr145755, EC 3.6.1.22, 3.6.1.9
   2 H(+) + beta-nicotinamide D-ribonucleotide + AMP <=> NAD(+) + H2O  (generic compartment 1)
   Genes: SPOM_SPBC1778.03C

26. mnxr188445, EC 2.1.2.11
   (6R)-5,10-methylene-5,6,7,8-tetrahydrofolate + 3-methyl-2-oxobutanoate + H2O <=> (6S)-5,6,7,8-tetrahydrofolate + 2-dehydropantoate  (generic compartment 1)
   Genes: ecm31

27. mnxr188814, EC 2.7.1.22
   beta-nicotinamide D-riboside + ATP <=> H(+) + beta-nicotinamide D-ribonucleotide + ADP  (generic compartment 1)
   Genes: nrk1;pi025;SPBP22H7.06

28. mnxr188922, EC 2.5.1.3
   4-amino-2-methyl-5-(diphosphooxymethyl)pyrimidine + H(+) + 4-methyl-5-(2-phosphooxyethyl)-thiazole <=> diphosphate + thiamine phosphate  (generic compartment 1)
   Genes: thi4;SPAC23H4.10c

29. mnxr189646, EC 3.5.4.16
   GTP + H2O <=> H(+) + 7,8-dihydroneopterin 3'-triphosphate + formate  (generic compartment 1)
   Genes: fol2

30. mnxr96880, EC 1.3.3.3
   2 CO2 + protoporphyrinogen IX + 2 H2O <=> 2 H(+) + O2 + coproporphyrinogen III  (generic compartment 1)
   Genes: hem13;SPAC222.11

31. mnxr105140, EC 4.1.1.37
   4 CO2 + coproporphyrinogen III <=> 4 H(+) + uroporphyrinogen III  (generic compartment 1)
   Genes: hem12;SPCC4B3.05c

32. mnxr105139, EC 4.2.1.75
   uroporphyrinogen III + H2O <=> hydroxymethylbilane  (generic compartment 1)
   Genes: ups1;ups;SPAC31G5.08

33. mnxr97512, EC 2.5.1.1, 2.5.1.10, 2.5.1.29
   (2E)-geranyl diphosphate + diphosphate <=> dimethylallyl diphosphate + isopentenyl diphosphate  (generic compartment 1)
   Genes: fps1;SPAC6F12.13c or spo9;SPBC36.06c

Genes: gsa1;gsh2;SPAC3F10.04, thi4;SPAC23H4.10c, hem3;SPAC24B11.13;SPAC806.01, pnc1;SPBC365.20c, ser1, pan6;SPAC5H10.08c, pdx3, thi20, thi201, SPOM_SPCC18B5.05C, ptk1, hem2;SPAC1805.06c, SPOM_SPAC6F6.11C, SPOM_SPCC18.10, ups1;ups;SPAC31G5.08, hem12;SPCC4B3.05c, cox10;SPBC365.02c, fol3;SPAC227.09, SPOM_SPBC1778.03C, met8;SPAC4D7.06c, fmd1, SPCC13B11.04c;SPCC777.01c, fol1;SPBC1734.03;SPBC337.19, ecm31, npt1, nrk1;pi025;SPBP22H7.06, fol2, dfr1;SPCC1223.08c, abz2, abz1, hem13;SPAC222.11, fps1;SPAC6F12.13c, spo9;SPBC36.06c, pan5, hem15;SPCC320.09